blankName (saracardoso/Metabolic_Models): Retinol metabolism
Organism: Homo sapiens
63 reactions and 99 genes.

- NADP+ + retinol → H+ + NADPH + retinal in the endoplasmic reticulum. MAR06632 (EC 1.1.1.300), encoded by RDH11 or DHRS9 or RDH8 or RDH10 or RDH12 or DHRS3. KEGG R08379; MetaNetX MNXR103440.
- H2O + NAD+ + retinal → 2 H+ + NADH + retinoate in the endoplasmic reticulum. MAR06647 (EC 1.2.1.36), encoded by ALDH1A2 or ALDH1A1. Rhea 16178, 16177; KEGG R02123; MetaNetX MNXR103412. Closed in the default model.
- H+ + NADPH + O2 + retinoate → 18-hydroxy-all-trans-retinoate + H2O + NADP+ in the endoplasmic reticulum. MAR06658 (EC 1.14.14.1), encoded by CYP3A43 or CYP2D6 or CYP3A5 or CYP2C18 or CYP2E1 or CYP2J2 or CYP19A1 or CYP1B1 or CYP2C9 or CYP2C8 or CYP1A1 or CYP1A2 or CYP4B1 or CYP2U1 or CYP3A4 or CYP3A7 or CYP2C19 or CYP2S1 or CYP4F11 or CYP4Z1 or CYP4F12 or CYP4X1 or CYP4F8 or CYP2B6 or CYP2F1 or CYP2A13 or CYP2A7 or CYP2A6. PMID 12091498, 10823918. KEGG R08390; MetaNetX MNXR103585.
- 9-cis-retinoate ⇌ retinoate in the endoplasmic reticulum. MAR06660, no gene assigned. PMID 9647871. MetaNetX MNXR103714.
- H+ + NADPH + O2 + retinoate → 4-hydroxy-all-trans-retinoate + H2O + NADP+ in the endoplasmic reticulum. MAR06701 (EC 1.14.-.-), encoded by CYP26A1. KEGG R08392.
- 4-hydroxy-all-trans-retinoate + H+ + NADPH + O2 → 4-oxo-all-trans-retinoate + 2 H2O + NADP+ in the endoplasmic reticulum. MAR06703 (EC 1.14.-.-), encoded by CYP26B1.
- retinoate + UDP-glucuronate → retinoyl-glucuronide + UDP in the endoplasmic reticulum. MAR08713 (EC 2.4.1.17), encoded by UGT1A1 or UGT1A8 or UGT1A10. KEGG R02902; MetaNetX MNXR105100.
- H+ + NADPH + O2 + retinal → 4-OH-retinal + H2O + NADP+ in the endoplasmic reticulum. MAR06649 (EC 1.14.14.1), encoded by CYP1A2. PMID 9647871. MetaNetX MNXR103570.
- retinal → 9-cis-retinal in the endoplasmic reticulum. MAR06650, encoded by RBP2 or RBP1. PMID 9647871. MetaNetX MNXR103423.
- 9-cis-retinal + H2O + NAD+ → 9-cis-retinoate + 2 H+ + NADH in the endoplasmic reticulum. MAR06652 (EC 1.2.1.36), encoded by ALDH1A2 or ALDH1A1. PMID 11007799, 11279029, 10559215. Rhea 42087, 42084; MetaNetX MNXR103565. Closed in the default model.
- 9-cis-retinoate + NADPH + O2 → 4-oxo-9-cis-retinoate + H+ + H2O + NADP+ in the endoplasmic reticulum. MAR06665 (EC 1.14.-.-), encoded by CYP26B1. PMID 12091498, 10823918. MetaNetX MNXR103583.
- 4-oxo-9-cis-retinoate + UDP-glucuronate → 4-oxo-9-cis-retinoyl-beta-glucuronide + UDP in the endoplasmic reticulum. MAR06669 (EC 2.4.1.17), encoded by UGT2B10 or UGT2A3 or UGT2B28 or UGT3A1 or UGT2B4 or UGT1A6 or UGT3A2 or UGT2B7 or UGT2A1 or UGT2B15 or UGT2B17 or UGT2B11 or UGT1A5 or UGT1A9 or UGT1A1 or UGT1A8 or UGT1A10 or UGT1A3 or UGT1A7 or UGT1A4. PMID 8295481. MetaNetX MNXR103628.
- 9-cis-retinal + H+ + NADPH + O2 → 4-OH-9-cis-retinal + H2O + NADP+ in the endoplasmic reticulum. MAR06654 (EC 1.14.14.1), encoded by CYP1A2. PMID 9647871. MetaNetX MNXR103568.
- 4-OH-9-cis-retinal + H+ + NADPH + O2 → 4-oxo-9-cis-retinal + 2 H2O + NADP+ in the endoplasmic reticulum. MAR06656 (EC 1.14.14.1), encoded by CYP1A2.
- 13-cis-retinal ⇌ retinal in the endoplasmic reticulum. MAR06673, no gene assigned. PMID 9647871. MetaNetX MNXR103713.
- NAD+ + retinol → H+ + NADH + retinal in the endoplasmic reticulum. MAR06633 (EC 1.1.1.1, 1.1.1.105), encoded by HSD17B6 or RDH5 or ADHFE1 or SDR16C5 or ADH6 or ADH1A or ADH7 or ADH1B or ADH5 or ADH4 or ADH1C. KEGG R02124; MetaNetX MNXR103439. Closed in the default model.
- H2O + retinyl-ester → H+ + retinol + fatty acid pool in the cytosol. MAR06636 (EC 3.1.1.1, 3.1.1.3), encoded by PNPLA4 or LIPE or PNPLA3 or LIPG or AADAC or DAGLA or RBP4 or CES5A or DAGLB or LIPC or CEL or CES3 or CES2 or PNLIP or PNPLA2 or LIPF or PNLIPRP1 or CES1 or PNLIPRP3 or PNLIPRP2. Closed in the default model.
- NADP+ + retinol → H+ + NADPH + retinal in the cytosol. MAR06630 (EC 1.1.1.300), encoded by RDH11 or DHRS9 or RDH8 or RDH10 or RDH12 or DHRS3. KEGG R08379; MetaNetX MNXR103440. Closed in the default model.
- H2O + NAD+ + retinal → 2 H+ + NADH + retinoate in the cytosol. MAR06646 (EC 1.2.1.36), encoded by ALDH1A2 or ALDH1A1. Rhea 16178, 16177; KEGG R02123; MetaNetX MNXR103412. Closed in the default model.
- H+ + NADPH + O2 + retinoate → 18-hydroxy-all-trans-retinoate + H2O + NADP+ in the cytosol. MAR06657 (EC 1.14.14.1), encoded by CYP3A43 or CYP2D6 or CYP3A5 or CYP2C18 or CYP2E1 or CYP2J2 or CYP19A1 or CYP1B1 or CYP2C9 or CYP2C8 or CYP1A1 or CYP1A2 or CYP4B1 or CYP2U1 or CYP3A4 or CYP3A7 or CYP2C19 or CYP2S1 or CYP4F11 or CYP4Z1 or CYP4F12 or CYP4X1 or CYP4F8 or CYP2B6 or CYP2F1 or CYP2A13 or CYP2A7 or CYP2A6. PMID 12091498, 10823918. KEGG R08390; MetaNetX MNXR103585.
- H+ + NADPH + O2 + retinoate → 4-hydroxy-all-trans-retinoate + H2O + NADP+ in the cytosol. MAR06700 (EC 1.14.-.-), encoded by CYP26A1. KEGG R08392.
- 4-hydroxy-all-trans-retinoate + H+ + NADPH + O2 → 4-oxo-all-trans-retinoate + 2 H2O + NADP+ in the cytosol. MAR06702 (EC 1.14.-.-), encoded by CYP26B1.
- 2 H+ + NADPH + retinoate ⇌ H2O + NADP+ + retinal in the cytosol. MAR08698, no gene assigned. MetaNetX MNXR103413.
- H+ + NADPH + O2 + retinal → 4-OH-retinal + H2O + NADP+ in the cytosol. MAR06648 (EC 1.14.14.1), encoded by CYP1A2. PMID 9647871. MetaNetX MNXR103569.
- retinal → 11-cis-retinal in the cytosol. MAR06651, encoded by RBP2 or RBP1. KEGG R02126; MetaNetX MNXR103422.
- 11-cis-retinal + H+ + NADH → 11-cis-retinol + NAD+ in the cytosol. MAR06638 (EC 1.1.1.105), encoded by HSD17B6 or RDH5 or RDH16 or RLBP1 or DHRS4 or SDR16C5 or DHRS4L2 or RBP3. Rhea 42063, 42060; KEGG R03048; MetaNetX MNXR107910. Closed in the default model.
- 11-cis-retinol ⇌ retinol in the cytosol. MAR08711, no gene assigned. KEGG R02369; MetaNetX MNXR104002.
- NAD+ + retinol → H+ + NADH + retinal in the cytosol. MAR06631 (EC 1.1.1.1, 1.1.1.105), encoded by HSD17B6 or RDH5 or ADHFE1 or SDR16C5 or ADH6 or ADH1A or ADH7 or ADH1B or ADH5 or ADH4 or ADH1C. KEGG R02124; MetaNetX MNXR103439. Closed in the default model.
- APE + H+ + H2O ⇌ PE-LD pool + retinal in the cytosol. MAR06690, no gene assigned.
- A2PE-H2 + H2O ⇌ APE + H+ + retinal in the cytosol. MAR06691, no gene assigned.
- NADPH + O2 + retinol → 4-oxoretinol + H+ + H2O + NADP+ in the cytosol. MAR06634 (EC 1.14.-.-), encoded by CYP26A1.
- H+ + NADPH + O2 + retinol → 4-hydroxyvitamin A1 + H2O + NADP+ in the cytosol. MAR06641 (EC 1.14.-.-), encoded by CYP26B1. PMID 9581846. MetaNetX MNXR103582.
- retinol → 9-cis-retinol in the cytosol. MAR06643, encoded by RBP2 or RBP1.
- retinol → 13-cis-retinol in the cytosol. MAR06645, encoded by RBP2 or RBP1. Closed in the default model.
- 11-cis-retinal + H+ + NADPH → 11-cis-retinol + NADP+ in the cytosol. MAR08709 (EC 1.1.1.105), encoded by HSD17B6 or RDH5 or RDH16 or RLBP1 or DHRS4 or SDR16C5 or DHRS4L2 or RBP3. Rhea 54915, 54912; KEGG R08380; MetaNetX MNXR96890. Closed in the default model.
- H+ + NADPH + O2 + retinoate → 4-hydroxyretinoic acid + H2O + NADP+ in the cytosol. MAR08700, encoded by CYP2J2 or CYP2C9 or CYP2C8. KEGG R08392; MetaNetX MNXR103421. Closed in the default model.
- H2O + retinyl-ester → 11-cis-retinol + H+ + fatty acid pool in the cytosol. MAR06637 (EC 3.1.1.64), encoded by RPE65. KEGG R08388; MetaNetX MNXR111933. Closed in the default model.
- H+ + NADPH + O2 + retinol → 4-hydroxyvitamin A1 + H2O + NADP+ in the endoplasmic reticulum. MAR06642 (EC 1.14.-.-), encoded by CYP26B1. PMID 9581846. MetaNetX MNXR103582.
- 9-cis-retinal + H+ + NADH → 9-cis-retinol + NAD+ in the cytosol. MAR06644 (EC 1.1.1.105), encoded by HSD17B6 or RDH5 or RDH16 or RLBP1 or DHRS4 or SDR16C5 or DHRS4L2 or RBP3. Rhea 42055, 42052; KEGG R08382. Closed in the default model.
- 9-cis-retinal + H+ + NADPH + O2 → 4-OH-9-cis-retinal + H2O + NADP+ in the cytosol. MAR06653 (EC 1.14.14.1), encoded by CYP1A2. PMID 9647871. MetaNetX MNXR103567. Closed in the default model.
- 4-OH-9-cis-retinal + H+ + NADPH + O2 → 4-oxo-9-cis-retinal + 2 H2O + NADP+ in the cytosol. MAR06655 (EC 1.14.14.1), encoded by CYP1A2.
- 9-cis-retinoate → retinoate in the cytosol. MAR06659, no gene assigned. PMID 9647871. MetaNetX MNXR103714. Closed in the default model.
- 9-cis-retinoate + NADPH + O2 → 4-oxo-9-cis-retinoate + H+ + H2O + NADP+ in the cytosol. MAR06664 (EC 1.14.-.-), encoded by CYP26B1. PMID 12091498, 10823918. MetaNetX MNXR103583.
- 4-oxo-9-cis-retinoate + UDP-glucuronate ⇌ 4-oxo-9-cis-retinoyl-beta-glucuronide + UDP in the cytosol. MAR06668 (EC 2.4.1.17), encoded by UGT2B10 or UGT2A3 or UGT2B28 or UGT3A1 or UGT2B4 or UGT1A6 or UGT3A2 or UGT2B7 or UGT2A1 or UGT2B15 or UGT2B17 or UGT2B11 or UGT1A5 or UGT1A9 or UGT1A1 or UGT1A8 or UGT1A10 or UGT1A3 or UGT1A7 or UGT1A4. PMID 8295481.
- 13-cis-retinal → retinal in the cytosol. MAR06672, no gene assigned. PMID 9647871. MetaNetX MNXR103713. Closed in the default model.
- 13-cis-retinal + H2O + NAD+ → 2 H+ + NADH + retinoate in the endoplasmic reticulum. MAR06674 (EC 1.2.1.36), encoded by ALDH1A2 or ALDH1A1. PMID 10559215. MetaNetX MNXR103783. Closed in the default model.
- 13-cis-retinal + H2O + NAD+ → 13-cis-retinoate + 2 H+ + NADH in the cytosol. MAR06675 (EC 1.2.1.36), encoded by ALDH1A2 or ALDH1A1. PMID 10559215, 11007799. MetaNetX MNXR103414. Closed in the default model.
- 13-cis-retinoate → retinoate in the cytosol. MAR06661, encoded by GSTM1. PMID 9647871. Closed in the default model.
- 13-cis-retinoate + UDP-glucuronate → 13-cis-retinoyl-glucuronide + UDP in the cytosol. MAR06679 (EC 2.4.1.17), encoded by UGT2B10 or UGT2A3 or UGT2B28 or UGT3A1 or UGT2B4 or UGT1A6 or UGT3A2 or UGT2B7 or UGT2A1 or UGT2B15 or UGT2B17 or UGT2B11 or UGT1A5 or UGT1A9 or UGT1A1 or UGT1A8 or UGT1A10 or UGT1A3 or UGT1A7 or UGT1A4. PMID 10702251.
- 13-cis-retinoate + H+ + NADPH + O2 → 5,8-epoxy-13-cis-retinoate + H2O + NADP+ in the cytosol. MAR06687 (EC 1.14.-.-), encoded by CYP26B1. PMID 11221542. MetaNetX MNXR103639.
- 13-cis-retinal + H2O + NADP+ ⇌ 13-cis-retinoate + 2 H+ + NADPH in the cytosol. MAR08699, no gene assigned. MetaNetX MNXR103415.
- 13-cis-retinal + H2O + NAD+ → 13-cis-retinoate + 2 H+ + NADH in the endoplasmic reticulum. MAR06676 (EC 1.2.1.36), encoded by ALDH1A2 or ALDH1A1. PMID 10559215, 11007799. MetaNetX MNXR103414. Closed in the default model.
- 13-cis-retinoate → retinoate in the endoplasmic reticulum. MAR06662, no gene assigned. PMID 9647871. MetaNetX MNXR103424. Closed in the default model.
- 13-cis-retinoate + UDP-glucuronate → 13-cis-retinoyl-beta-D-glucuronide + UDP in the endoplasmic reticulum. MAR06680 (EC 2.4.1.17), encoded by UGT2B10 or UGT2A3 or UGT2B28 or UGT3A1 or UGT2B4 or UGT1A6 or UGT3A2 or UGT2B7 or UGT2A1 or UGT2B15 or UGT2B17 or UGT2B11 or UGT1A5 or UGT1A9 or UGT1A1 or UGT1A8 or UGT1A10 or UGT1A3 or UGT1A7 or UGT1A4. PMID 10702251.
- 13-cis-retinoate + H+ + NADPH + O2 → 4-oxo-13-cis-retinoate + H2O + NADP+ in the endoplasmic reticulum. MAR06682 (EC 1.14.-.-), encoded by CYP26B1. PMID 12091498, 10823918. MetaNetX MNXR103584.
- 13-cis-retinoate + UDP-glucuronate → 13-cis-retinoyl-glucuronide + UDP in the endoplasmic reticulum. MAR08717 (EC 2.4.1.17), encoded by UGT1A1 or UGT1A8 or UGT1A10. MetaNetX MNXR105101. Closed in the default model.
- 13-cis-retinal + H+ + NADPH + O2 → 4-OH-13-cis-retinal + H2O + NADP+ in the cytosol. MAR06677 (EC 1.14.-.-), encoded by CYP26A1. PMID 9647871. MetaNetX MNXR103566.
- 13-cis-retinal + H+ + NADPH + O2 → 4-OH-13-cis-retinal + H2O + NADP+ in the endoplasmic reticulum. MAR06678 (EC 1.14.-.-), encoded by CYP26A1. PMID 9647871. MetaNetX MNXR103566.
- A2PE-H2 + FAD ⇌ A2PE + FADH2 in the cytosol. MAR06692, no gene assigned.
- A2PE + H2O ⇌ H+ + N-retinylidene-N-retinylethanolamine + phosphatidate-LD-PE pool in the cytosol. MAR06693, no gene assigned.
- beta-carotene + O2 → 2 retinal in the cytosol. MAR08697 (EC 3.1.6.14), encoded by BCO1. KEGG R00032; MetaNetX MNXR96222.
- 9-cis-retinal → retinal in the cytosol. MAR08702, no gene assigned. MetaNetX MNXR103423. Closed in the default model.
- 13-cis-retinal + H+ + NADH → 13-cis-retinol + NAD+ in the cytosol. MAR08710 (EC 1.1.1.315), encoded by RDH5. Rhea 42059, 42056; MetaNetX MNXR103443. Closed in the default model.